# Ascorbate and aldarate metabolism - Lacticaseibacillus rhamnosus Lc 705
KEGG pathway lrl00053
Organism: Lacticaseibacillus rhamnosus Lc 705 (Prokaryotes > Bacteria > Bacilli > Lacticaseibacillus)
Derived from the reference map by orthology, which does not show that the pathway is active here.
Class: Metabolism > Carbohydrate metabolism

[Ascorbate degradation, ascorbate => D-xylulose-5P (module M00550, complete in this genome)]
(1) Ascorbate => L-Ascorbate 6-phosphate. Protein N(pi)-phospho-L-histidine + Ascorbate <=> Protein histidine + L-Ascorbate 6-phosphate (R07671, EC 2.7.1.194). Catalysed by ascorbate PTS system EIIA or EIIAB component: sgaA (LC705_00432), cmtB (LC705_00465); ascorbate PTS system EIIB component: ulaB (LC705_00387), sgaB (LC705_00434), rmpB (LC705_00466), sgaB (LC705_02734); ascorbate PTS system EIIC component: ulaA (LC705_00183), ulaA (LC705_00388), LC705_00433, ulaA (LC705_00467), ulaA (LC705_02735).
(2) L-Ascorbate 6-phosphate => 3-Dehydro-L-gulonate 6-phosphate. L-Ascorbate 6-phosphate + H2O <=> 3-Dehydro-L-gulonate 6-phosphate (R07677, EC 3.1.1.-). Catalysed by L-ascorbate 6-phosphate lactonase: ulaG (LC705_00435), ulaG (LC705_02737).
(3) 3-Dehydro-L-gulonate 6-phosphate => L-Xylulose 5-phosphate. 3-Dehydro-L-gulonate 6-phosphate + H+ <=> L-Xylulose 5-phosphate + CO2 (R07125, EC 4.1.1.85). Catalysed by 3-dehydro-L-gulonate-6-phosphate decarboxylase: sgbH (LC705_02732).
(4) L-Xylulose 5-phosphate => L-Ribulose 5-phosphate. L-Ribulose 5-phosphate <=> L-Xylulose 5-phosphate (R03244, EC 5.1.3.22). Catalysed by L-ribulose-5-phosphate 3-epimerase: ulaE (LC705_02730).
(5) L-Ribulose 5-phosphate <=> D-Xylulose 5-phosphate (R05850, EC 5.1.3.4). Catalysed by L-ribulose-5-phosphate 4-epimerase: ulaF (LC705_02728).

[Further reactions]
beta-D-Glucuronoside => D-Glucuronate. H2O + beta-D-Glucuronoside <=> D-Glucuronate + Alcohol (R01478, EC 3.2.1.31). Catalysed by beta-glucuronidase: uidA (LC705_00042).
3-Dehydro-L-gulonate => 3-Dehydro-L-gulonate 6-phosphate. 3-Dehydro-L-gulonate + ATP <=> 3-Dehydro-L-gulonate 6-phosphate + ADP (R07127, EC 2.7.1.53). Catalysed by L-xylulokinase: lyxK (LC705_00398).

[Modules complete in this genome]
Ascorbate degradation, ascorbate => D-xylulose-5P (M00550)
